A KEGG organism pathway
Organism: Lacticaseibacillus rhamnosus LOCK900 (Prokaryotes > Bacteria > Bacilli > Lacticaseibacillus)
Derived from the reference map by orthology, which does not show that the pathway is active here.

Interactions and regulation (reference wiring, genes placed by orthology):
- Orthophosphate is linked to LOCK900_0866 [phoR] (relation type not given).
- LOCK900_0866 [phoR] activates LOCK900_0865 [phoB1] by phosphorylation.
- Bacitracin/Ramoplanin A2/Vancomycin is linked to LOCK900_1655 [liaS] (relation type not given).
- LOCK900_1655 [liaS] activates LOCK900_1654 [liaR] by phosphorylation.
- LOCK900_1654 [liaR] induces expression of LOCK900_1655 [liaS] and LOCK900_1654 [liaR].
- LOCK900_1207 [desK] activates LOCK900_1206 [desR] by phosphorylation.
- LOCK900_2802 [vicK] activates LOCK900_2803 [vicR] by phosphorylation.
- Bacitracin is linked to LOCK900_1401 [braD] (relation type not given).
- LOCK900_1402 [braS]/LOCK900_1741 [braS] activates LOCK900_1403 [braR] by phosphorylation.
- LOCK900_1403 [braR] induces expression of LOCK900_1401 [braD], LOCK900_1739 [bceA] and LOCK900_1738 [bceB].
- LOCK900_0644 [ciaH] inhibits LOCK900_0643 [ciaR].
- LOCK900_0643 [ciaR] induces expression of LOCK900_0643 [ciaR] and LOCK900_0644 [ciaH].
- LOCK900_1668 [arlS] activates LOCK900_1669 [arlR] by phosphorylation.
- LOCK900_0511 [nisK] activates LOCK900_0510 [nisR] by phosphorylation.
- LOCK900_0510 [nisR] induces expression of LOCK900_0511 [nisK] and LOCK900_0510 [nisR].

Genes:
- LOCK900_0866: Phosphate regulon sensor protein PhoR [K07636; EC 2.7.13.3]
- LOCK900_0865: Alkaline phosphatase synthesis transcriptional regulatory protein PhoP [K07658]
- LOCK900_0867: Phosphate ABC transporter, periplasmic phosphate-binding protein PstS [K02040]
- LOCK900_1262: Phosphate ABC transporter, periplasmic phosphate-binding protein PstS [K02040]
- LOCK900_2795: Serine protease, DegP/HtrA, do-like protein [K04771; EC 3.4.21.107]
- LOCK900_2802: Two-component sensor kinase [K07652; EC 2.7.13.3]
- LOCK900_2803: Two-component response regulator [K07668]
- LOCK900_0001: Chromosomal replication initiator protein DnaA [K02313]
- LOCK900_1739: ABC transporter, ATP-binding protein [K11631]
- LOCK900_1738: Hypothetical protein [K11632]
- LOCK900_1401: ABC transporter ATP-binding protein YvcR [K19083]
- LOCK900_1402: Signal transduction histidine kinase [K19081; EC 2.7.13.3]
- LOCK900_1741: sensor histidine kinase [K19081; EC 2.7.13.3]
- LOCK900_1403: DNA-binding response regulator [K19082]
- LOCK900_0723: D-alanine-poly(phosphoribitol) ligase subunit 1 [K03367; EC 6.1.1.13]
- LOCK900_0724: D-alanyl transfer protein DltB [K03739]
- LOCK900_0725: D-alanine-poly(phosphoribitol) ligase subunit 2 [K14188; EC 6.1.1.13]
- LOCK900_0726: Poly(glycerophosphate chain) D-alanine transfer protein DltD [K03740]
- LOCK900_2231: Lysyl-tRNA synthetase [K14205; EC 2.3.2.3]
- LOCK900_0644: Hypothetical protein [K14982; EC 2.7.13.3]
- LOCK900_0643: Two component system response regulator CiaR [K14983]
- LOCK900_1668: Two-component system histidine kinase [K18940; EC 2.7.13.3]
- LOCK900_1669: DNA-binding heavy metal response regulator [K18941]
- LOCK900_0511: Signal transduction histidine kinase [K20487; EC 2.7.13.3]
- LOCK900_0510: DNA-binding response regulator, OmpR family [K20488]
- LOCK900_1863: Citrate lyase ligase [K01910; EC 6.2.1.22]
- LOCK900_1862: Citrate lyase gamma chain, acyl carrier protein [K01646]
- LOCK900_1861: Citrate lyase beta chain [K01644; EC 4.1.3.34]
- LOCK900_1860: Citrate lyase alpha chain [K01643; EC 2.8.3.10]
- LOCK900_1859: Apo-citrate lyase phosphoribosyl-dephospho-CoA transferase [K05964; EC 2.7.7.61]
- LOCK900_1856: 2-(5''-triphosphoribosyl)-3'-dephosphocoenzyme-A synthase [K05966; EC 2.4.2.52]
- LOCK900_2861: NAD-dependent malic enzyme [K00027; EC 1.1.1.38]
- LOCK900_2862: Malate Na(+) symporter [K11616]
- LOCK900_2358: Three-component quorum-sensing regulatory system, response regulator [K07707]
- LOCK900_0548: Major facilitator:Oxalate:Formate Antiporter [K08177]
- LOCK900_1207: sensor histidine kinase [K07778; EC 2.7.13.3]
- LOCK900_1206: Two-component response regulator [K07693]
- LOCK900_1655: Sensor histidine kinase VraS [K11617; EC 2.7.13.3]
- LOCK900_1654: Two component transcriptional regulator VraR [K11618]
- LOCK900_1656: Transporter associated with VraSR [K11622]
- LOCK900_0497: Hypothetical protein [K01915; EC 6.3.1.2]
- LOCK900_1641: Glutamine synthetase type I [K01915; EC 6.3.1.2]
- LOCK900_1781: 3-ketoacyl-CoA thiolase Acetyl-CoA acetyltransferase [K00626; EC 2.3.1.9]
- LOCK900_0014: Cytochrome d ubiquinol oxidase subunit I [K00425; EC 7.1.1.7]
- LOCK900_2166: Cytochrome d ubiquinol oxidase subunit I [K00425; EC 7.1.1.7]
- LOCK900_0015: Cytochrome d ubiquinol oxidase subunit II [K00426; EC 7.1.1.7]
- LOCK900_1950: UDP-N-acetylglucosamine 2-epimerase [K01791; EC 5.1.3.14]

Name of this pathway: Two-component system - Lacticaseibacillus rhamnosus LOCK900
KEGG pathway lro02020
Class: Environmental Information Processing > Signal transduction

Two-component signal transduction systems enable bacteria to sense, respond, and adapt to changes in their environment or in their intracellular state. Each two-component system consists of a sensor protein-histidine kinase (HK) and a response regulator (RR). In the prototypical two-component pathway, the sensor HK phosphorylates its own conserved His residue in response to a signal(s) in the environment. Subsequently, the phosphoryl group of HK is transferred onto a specific Asp residue on the RR. The activated RR can then effect changes in cellular physiology, often by regulating gene expression. Two-component pathways thus often enable cells to sense and respond to stimuli by inducing changes in transcription.
